A KEGG organism pathway
Organism: Mycobacterium tuberculosis variant bovis BCG Pasteur 1173P2 (Prokaryotes > Bacteria > Actinomycetota > Mycobacterium)
The steps and any description are KEGG's general ones. This genome's genes are matched to them by orthology.

## Reaction sequence 1
1) L-Valine <=> 3-Methyl-2-oxobutanoic acid. L-Valine + 2-Oxoglutarate <=> 3-Methyl-2-oxobutanoic acid + L-Glutamate (R01214, EC 2.6.1.42). Catalysed by branched-chain amino acid aminotransferase: ilvE (BCG_2226c).
2) 3-Methyl-2-oxobutanoic acid => 2-Dehydropantoate. 5,10-Methylenetetrahydrofolate + 3-Methyl-2-oxobutanoic acid + H2O <=> Tetrahydrofolate + 2-Dehydropantoate (R01226, EC 2.1.2.11). Catalysed by 3-methyl-2-oxobutanoate hydroxymethyltransferase: panB (BCG_2242).
3) 2-Dehydropantoate <=> (R)-Pantoate. (R)-Pantoate + NADP+ <=> 2-Dehydropantoate + NADPH + H+ (R02472, EC 1.1.1.169). Catalysed by 2-dehydropantoate 2-reductase: BCG_2596.
4) New starting compound: L-Aspartate => beta-Alanine. L-Aspartate <=> beta-Alanine + CO2 (R00489, EC 4.1.1.11). Catalysed by aspartate 1-decarboxylase: panD (BCG_3665c).
5) (R)-Pantoate + beta-Alanine => Pantothenate. ATP + (R)-Pantoate + beta-Alanine <=> AMP + Diphosphate + Pantothenate (R02473, EC 6.3.2.1). Catalysed by pantoate--beta-alanine ligase: panC (BCG_3666c).

## Reaction sequence 2
1) Pantothenate => D-4'-Phosphopantothenate. ATP + Pantothenate <=> ADP + D-4'-Phosphopantothenate (R03018, EC 2.7.1.33). Catalysed by type I pantothenate kinase: coaA (BCG_1152c); type III pantothenate kinase: BCG_3664c.
2) D-4'-Phosphopantothenate => (R)-4'-Phosphopantothenoyl-L-cysteine. CTP + D-4'-Phosphopantothenate + L-Cysteine <=> CMP + Diphosphate + (R)-4'-Phosphopantothenoyl-L-cysteine (R04231, EC 6.3.2.5). Catalysed by phosphopantothenoylcysteine decarboxylase / phosphopantothenate---cysteine ligase: dfp (BCG_1452).
3) (R)-4'-Phosphopantothenoyl-L-cysteine => Pantetheine 4'-phosphate. (R)-4'-Phosphopantothenoyl-L-cysteine <=> Pantetheine 4'-phosphate + CO2 (R03269, EC 4.1.1.36). Catalysed by phosphopantothenoylcysteine decarboxylase / phosphopantothenate---cysteine ligase: dfp.
4) Pantetheine 4'-phosphate <=> Dephospho-CoA. ATP + Pantetheine 4'-phosphate <=> Diphosphate + Dephospho-CoA (R03035, EC 2.7.7.3). Catalysed by pantetheine-phosphate adenylyltransferase: kdtB (BCG_2986c).
5) Dephospho-CoA => CoA. ATP + Dephospho-CoA <=> ADP + CoA (R00130, EC 2.7.1.24). Catalysed by dephospho-CoA kinase: coaE (BCG_1669).

## Further reactions
3-Aminopropanal => beta-Alanine. 3-Aminopropanal + NAD+ + H2O <=> beta-Alanine + NADH + H+ (R00904, EC 1.2.1.3). Catalysed by aldehyde dehydrogenase (NAD+): BCG_0183, BCG_0259c, aldA (BCG_0820).
Pantetheine 4'-phosphate <=> Dephospho-CoA. Dephospho-CoA + H2O <=> Pantetheine 4'-phosphate + AMP (R03036, EC 3.6.1.9). Catalysed by nucleoside triphosphate diphosphatase: BCG_1078.
CoA + Apo-[acyl-carrier protein] => Acyl-carrier protein + Adenosine 3',5'-bisphosphate. CoA + Apo-[acyl-carrier protein] <=> Adenosine 3',5'-bisphosphate + Acyl-carrier protein (R01625, EC 2.7.8.7). Catalysed by holo-[acyl-carrier protein] synthase: acpS (BCG_2544c); enterobactin synthetase component D / holo-[acyl-carrier protein] synthase: BCG_2812c.
Acyl-carrier protein => Pantetheine 4'-phosphate + Apo-[acyl-carrier protein]. Acyl-carrier protein + H2O <=> Pantetheine 4'-phosphate + Apo-[acyl-carrier protein] (R01623, EC 3.1.4.14). Catalysed by [acyl-carrier-protein] phosphodiesterase: BCG_2813c.
Pyruvate => (S)-2-Acetolactate. (S)-2-Acetolactate + CO2 <=> 2 Pyruvate (R00226, EC 2.2.1.6). Catalysed by acetolactate synthase I/II/III large subunit: ilvB1 (BCG_3025c), ilvB2 (BCG_3535c), ilvX (BCG_3573c); acetolactate synthase I/III small subunit: ilvN (BCG_3024c).
(S)-2-Acetolactate => (R)-2,3-Dihydroxy-3-methylbutanoate. (R)-2,3-Dihydroxy-3-methylbutanoate + NADP+ <=> (S)-2-Acetolactate + NADPH + H+ (R04439, EC 1.1.1.86). Catalysed by ketol-acid reductoisomerase: ilvC (BCG_3023c).
(R)-2,3-Dihydroxy-3-methylbutanoate => 3-Methyl-2-oxobutanoic acid. (R)-2,3-Dihydroxy-3-methylbutanoate <=> 3-Methyl-2-oxobutanoic acid + H2O (R04441, EC 4.2.1.9). Catalysed by dihydroxy-acid dehydratase: ilvD (BCG_0226c).
Pantetheine => Pantetheine 4'-phosphate. ATP + Pantetheine <=> ADP + Pantetheine 4'-phosphate (R02971, EC 2.7.1.33). Catalysed by type I pantothenate kinase: coaA; type III pantothenate kinase: BCG_3664c.
N-((R)-Pantothenoyl)-L-cysteine => (R)-4'-Phosphopantothenoyl-L-cysteine. ATP + N-((R)-Pantothenoyl)-L-cysteine <=> ADP + (R)-4'-Phosphopantothenoyl-L-cysteine (R04391, EC 2.7.1.33). Catalysed by type I pantothenate kinase: coaA; type III pantothenate kinase: BCG_3664c.

## Other genes on the map
/: holo-[acyl-carrier protein] synthase [EC:6.3.2.14 2.7.8.7]

## Compounds on the reference map, across all species
CoA; Pyruvate; L-Aspartate; Adenosine 3',5'-bisphosphate; L-Cysteine; beta-Alanine; Uracil; 3-Methyl-2-oxobutanoic acid; L-Valine; Acyl-carrier protein; 5,6-Dihydrouracil; (R)-Pantoate; Spermine; Pantetheine; Pantothenate; Dephospho-CoA; 2-Dehydropantoate; (R)-4-Dehydropantoate; (R)-3,3-Dimethylmalate; Pantetheine 4'-phosphate; 3-Ureidopropionate; D-4'-Phosphopantothenate; Apo-[acyl-carrier protein]; N-((R)-Pantothenoyl)-L-cysteine; (R)-2,3-Dihydroxy-3-methylbutanoate; (R)-4'-Phosphopantothenoyl-L-cysteine; 3-Aminopropanal; Pantothenol; (S)-2-Acetolactate; (R)-4-Phosphopantoate

Name of this pathway: Pantothenate and CoA biosynthesis - Mycobacterium tuberculosis variant bovis BCG Pasteur 1173P2
KEGG pathway mbb00770
Class: Metabolism > Metabolism of cofactors and vitamins

## Modules complete in this genome
Valine/isoleucine biosynthesis, pyruvate => valine / 2-oxobutanoate => isoleucine (M00019)
Pantothenate biosynthesis, valine/L-aspartate => pantothenate (M00119)
Coenzyme A biosynthesis, pantothenate => CoA (M00120)

## Related pathways
Glycolysis / Gluconeogenesis; Pyrimidine metabolism; Alanine, aspartate and glutamate metabolism; Cysteine and methionine metabolism; Arginine and proline metabolism; beta-Alanine metabolism; Propanoate metabolism
